1114 (emmaatlls/git_repository_emma): genome-scale metabolic model of an organism or community that the file does not name
File 1114.xml in the GitHub repository emmaatlls/git_repository_emma.

The model has 2046 reactions, 1419 metabolites and 875 genes. Metabolites by compartment: cytosol 952, extracellular space 236, periplasm 231.
The model file names no subsystems; reactions are grouped by the subsystem or pathway that their identifiers have in BiGG, VMH, KEGG or MetaCyc, so a group may be only a fragment of its pathway.

Subsystems (reactions, genes):
- Reactions with no subsystem: 247, 8
- Transport, Inner Membrane: 136, 104
- Transport: 134, 155
- Fatty Acid Metabolism: 122, 7
- Alternate Carbon Metabolism: 104, 87
- Nucleotide Salvage Pathway: 104, 76
- Cofactor and Prosthetic Group Biosynthesis: 100, 90
- Glycerophospholipid metabolism: 87, 13
- Transport, Outer Membrane Porin: 81, 0
- Cell Envelope Biosynthesis: 50, 24
- Membrane Lipid Metabolism: 47, 9
- Inorganic Ion Transport and Metabolism: 45, 38
- Transport, Outer Membrane: 35, 0
- Transport, extracellular: 33, 27
- Arginine and proline metabolism: 31, 25
- PHAs Metabolism: 27, 1
- Purine and Pyrimidine Biosynthesis: 22, 28
- Tyrosine, Tryptophan, and Phenylalanine Metabolism: 22, 23
- Glycolysis / Gluconeogenesis: 21, 38
- Valine, leucine, and isoleucine metabolism: 20, 15
- Amino Acid Metabolism: 18, 8
- Murein Recycling: 18, 16
- Transport, ABC system: 18, 12
- Oxidative Phosphorylation: 18, 23
- Methionine Metabolism: 17, 14
- Citric Acid Cycle: 16, 18
- Nitrogen metabolism: 15, 11
- Lipids: 15, 5
- Threonine and Lysine Metabolism: 15, 17
- Pyruvate metabolism: 13, 14
- Murein Biosynthesis: 13, 4
- Alternate Carbon and Nitrogen source, Dipeptide Metabolism: 13, 1
- Butanoate metabolism: 12, 10
- ATP-driven transport: 12, 9
- Pentose phosphate pathway: 12, 16
- Cysteine Metabolism: 11, 13
- Folate Metabolism: 11, 12
- Carbohydrates and related molecules: 10, 8
- Histidine metabolism: 10, 13
- Alternate Carbon and Nitrogen source, Amines and Polyamines Metabolism: 10, 6
- Valine, leucine and isoleucine degradation: 9, 9
- Cofactor and Prosthetic Group Metabolism: 9, 7
- Fatty acid synthesis: 9, 3
- Starch and sucrose metabolism: 8, 5
- Glycine and Serine Metabolism: 8, 12
- Cell wall: 8, 1
- Exchange and demand reactions: 7, 0
- Phosphate and sulfur: 7, 1
- Mannan Metabolism: 7, 1
- Lipid Metabolism: 6, 4
- Secondary transporters: 6, 1
- Redox Metabolism: 6, 8
- Amino acids and related molecules: 6, 5
- Iron uptake and metabolism: 6, 4
- Metabolite Repair: 6, 1
- Nucleotide Metabolism: 5, 6
- Alanine and Aspartate Metabolism: 5, 6
- Pyrimidine catabolism: 5, 3
- Heavy Metal Tolerance: 5, 2
- Glyoxylate and dicarboxylate metabolism: 5, 5
- Glyoxylate Metabolism: 4, 4
- Other Amino Acid Metabolism: 4, 4
- Fatty Acid Degradation: 4, 3
- Propanoate metabolism: 4, 4
- Pyrimidine metabolism: 4, 4
- Fatty acid activation: 4, 1
- Transport, solvent extrusion: 4, 3
- Galactose metabolism: 4, 3
- Xylan Metabolism: 4, 2
- Anaplerotic Reactions: 4, 5
- Fructose and mannose metabolism: 3, 4
- Amino acid metabolism: Valine, Leucine and Isoleucine biosynthesis: 3, 2
- Riboflavin metabolism: 3, 3
- Nucleotides and nucleic acids: 3, 4
- Transport of unknown mechanism: 3, 0
- TCA cycle: 3, 4
- Glycerolipid metabolism: 3, 8
- Sulfur metabolism: 3, 2
- Glycine, serine and threonine metabolism: 3, 5
- Glutamate metabolism: 3, 6
- Polyprenyl Metabolism: 3, 2
- Channel-type facilitator: 3, 6
- NAD Metabolism: 3, 2
- Vitamin B6 metabolism: 3, 2
- Pentose and glucuronate interconversions: 2, 3
- Tryptophan metabolism: 2, 3
- Lysine degradation: 2, 0
- Methylglyoxal Metabolism: 2, 5
- Phenylalanine, tyrosine and tryptophan biosynthesis: 2, 1
- beta-Alanine metabolism: 2, 2
- Nicotinate and nicotinamide metabolism: 2, 2
- Aromatic Compound degradation: 2, 0
- Nucleotides: 2, 0
- Folate biosynthesis: 2, 2
- Membrane bioenergetics: 2, 2
- Teichoic acid biosynthesis: 2, 1
- Terpenoid backbone biosynthesis: 2, 0
- Glucan Metabolism: 2, 2
- Photorespiration/Glyoxylate Degredation: 2, 2
- Calvin cycle/Pentose phosphate pathway: 2, 1
- Purine metabolism: 2, 3
- Central Metabolism: 2, 5
- Energy Production and Conversion: 2, 1
- Biomass and maintenance functions: 2, 2
- Pantothenate and CoA biosynthesis: 2, 1
- Gluconeogenesis: 2, 5
- Cell Wall/Membrane/Envelope Metabolism: 2, 1
- 1 2 Propanediol Catabolism: 1, 0
- Benzoate degradation: 1, 1
- Urea cycle and metabolism of amino groups: 1, 1
- Aminosugars metabolism: 1, 1
- Alternate Carbon, Butanediol Metabolism: 1, 1
- IMP Biosynthesis: 1, 2
- Cell Envelope Biosynthesis, Cellulose Metabolism: 1, 0
- Oxidoreduction of electron transfer metabolites: 1, 1
- Sulfite metabolism: 1, 4
- Alternate Carbon and Nitrogen source, Ectoine Metabolism: 1, 1
- Fatty acid biosynthesis: 1, 0
- Phenylacetyl-CoA pathway: 1, 2
- Methane metabolism: 1, 1
- Photosynthesis: 1, 0
- Cholesterol metabolism: 1, 2
- Glycolysis: 1, 1
- One carbon pool by folate: 1, 2
- Lysine metabolism: 1, 1
- Glutathione metabolism: 1, 1
- Carbohydrate Metabolism: 1, 1
- Stickland Reaction: 1, 1
- Fatty acid elongation: 1, 3
- Laminarine Metabolism: 1, 2
- Inositol phosphate metabolism: 1, 0
- Inositol Metabolism: 1, 1
- Vitamins and Cofactor Biosynthesis: 1, 1
- Other: 1, 0
- NO3 transport: 1, 1
- Ubiquinone and other terpenoid-quinone biosynthesis: 1, 0
- Phenylalanine metabolism: 1, 0
- Glyoxylate Biosynthesis: 1, 0
- CoA Biosynthesis: 1, 1
- Translation: 1, 1
- Pyridoxine Metabolism: 1, 1
- Raffinose Metabolism: 1, 1
- Alternate Carbon source: 1, 1
- ROS Detoxification: 1, 1
- Thiamine metabolism: 1, 0
- Aminosugar metabolism: 1, 1
- Peptidoglycan Metabolism: 1, 1

Biomass reaction Biomass reaction: 0.000223 10-Formyltetrahydrofolate + 0.513689 L-Alanine + 0.000223 S-Adenosyl-L-methionine + 0.295792 L-Arginine + 0.241055 L-Asparagine + 0.241055 L-Aspartate + 54.1248 ATP + 0.005205 Calcium + 0.005205 Chloride + 0.000576 Coenzyme A + 0.0001 Co2+ + 0.133508 CTP + 0.000709 Copper + 0.09158 L-Cysteine + 0.026166 DATP + 0.027017 DCTP + 0.027017 DGTP + 0.026166 DTTP + 0.000223 Flavin adenine dinucleotide oxidized + 0.006715 Fe2+ + 0.007808 Iron (Fe3+) + 0.26316 L-Glutamine + 0.26316 L-Glutamate + 0.612638 Glycine + 0.001 Glycerol teichoic acid n45 unlinked unsubstituted + 0.001 Glycerol teichoic acid n45 unlinked D ala substituted + 0.001 Glycerol teichoic acid n45 unlinked glucose substituted + 0.215096 GTP + 48.6015 H2O + 0.094738 L-Histidine + 0.290529 L-Isoleucine + 0.195193 Potassium + 0.450531 L-Leucine + 5e-05 Lipoteichoic acid n24 linked glucose substituted + 5e-05 Lipoteichoic acid n24 linked N acetyl D glucosamine + 5e-05 Lipoteichoic acid n24 linked D alanine substituted + 5e-05 Lipoteichoic acid n24 linked unsubstituted + 0.343161 L-Lysine + 0.153686 L-Methionine + 0.008675 Magnesium + 0.000223 5,10-Methylenetetrahydrofolate + 0.000691 Manganese + 0.0001 Menaquinol 8 + 0.001831 Nicotinamide adenine dinucleotide + 0.000447 Nicotinamide adenine dinucleotide phosphate + 0.01 Peptidoglycan subunit of Bacillus subtilis + 0.185265 L-Phenylalanine + 0.221055 L-Proline + 0.000223 Pyridoxal 5'-phosphate + 0.000223 Riboflavin C17H20N4O6 + 0.215792 L-Serine + 0.004338 Sulfate + 0.000223 5,6,7,8-Tetrahydrofolate + 0.000223 Thiamine diphosphate + 0.253687 L-Threonine + 0.056843 L-Tryptophan + 0.137896 L-Tyrosine + 0.144104 UTP + 0.423162 L-Valine + 0.000341 Zinc => 53.95 ADP + 53.95 H+ + 53.9457 Phosphate + 0.773903 Diphosphate